A KEGG organism pathway
Organism: Rhodopseudomonas sp. P2A-2r (Prokaryotes > Bacteria > Alphaproteobacteria > Rhodopseudomonas)
The steps and any description are KEGG's general ones. This genome's genes are matched to them by orthology.
Only part of this genome's gene assignments is listed here.

Reaction sequence 1:
1) 2-Oxoglutarate + Enzyme N6-(lipoyl)lysine => [Dihydrolipoyllysine-residue succinyltransferase] S-succinyldihydrolipoyllysine. 2-Oxoglutarate + Thiamin diphosphate <=> 3-Carboxy-1-hydroxypropyl-ThPP + CO2 (R00621, EC 1.2.4.2). Catalysed by 2-oxoglutarate dehydrogenase E1 component: ONR75_02465. Then: 3-Carboxy-1-hydroxypropyl-ThPP + Enzyme N6-(lipoyl)lysine <=> [Dihydrolipoyllysine-residue succinyltransferase] S-succinyldihydrolipoyllysine + Thiamin diphosphate (R03316, EC 1.2.4.2). Catalysed by 2-oxoglutarate dehydrogenase E1 component: ONR75_02465. Alternatively: 2-Oxoglutarate + Enzyme N6-(lipoyl)lysine <=> [Dihydrolipoyllysine-residue succinyltransferase] S-succinyldihydrolipoyllysine + CO2 (R01700, EC 1.2.4.2). Catalysed by 2-oxoglutarate dehydrogenase E1 component: ONR75_02465.
2) [Dihydrolipoyllysine-residue succinyltransferase] S-succinyldihydrolipoyllysine <=> Succinyl-CoA + Enzyme N6-(dihydrolipoyl)lysine. Succinyl-CoA + Enzyme N6-(dihydrolipoyl)lysine <=> CoA + [Dihydrolipoyllysine-residue succinyltransferase] S-succinyldihydrolipoyllysine (R02570, EC 2.3.1.61). Catalysed by 2-oxoglutarate dehydrogenase E2 component (dihydrolipoamide succinyltransferase): odhB (ONR75_02470).
3) Enzyme N6-(dihydrolipoyl)lysine <=> Enzyme N6-(lipoyl)lysine. Enzyme N6-(dihydrolipoyl)lysine + NAD+ <=> Enzyme N6-(lipoyl)lysine + NADH + H+ (R07618, EC 1.8.1.4). Catalysed by dihydrolipoyl dehydrogenase: lpdA (ONR75_02480), lpdA (ONR75_19335).
- Alternative to steps 1-2: 2-Oxoglutarate <=> Succinyl-CoA. 2 Reduced ferredoxin + Succinyl-CoA + CO2 + 2 H+ <=> 2 Oxidized ferredoxin + 2-Oxoglutarate + CoA (R01197, EC 1.2.7.11, 1.2.7.3). Catalysed by 2-oxoglutarate/2-oxoacid ferredoxin oxidoreductase subunit alpha: ONR75_10575; 2-oxoglutarate/2-oxoacid ferredoxin oxidoreductase subunit beta: ONR75_10570.
4) Succinyl-CoA <=> Succinate. ATP + Succinate + CoA <=> ADP + Orthophosphate + Succinyl-CoA (R00405, EC 6.2.1.5). Catalysed by succinyl-CoA synthetase alpha subunit: sucD (ONR75_02440). Alternatively: Succinyl-CoA + Acetate <=> Acetyl-CoA + Succinate (R10343, EC 2.8.3.18). Catalysed by succinyl-CoA:acetate CoA-transferase: ONR75_00660.
5) Succinate <=> Fumarate. Quinone + Succinate <=> Hydroquinone + Fumarate (R02164, EC 1.3.5.1). Catalysed by succinate dehydrogenase flavoprotein subunit: sdhA (ONR75_02115); succinate dehydrogenase iron-sulfur subunit: ONR75_02110; succinate dehydrogenase cytochrome b subunit: sdhC (ONR75_02125); succinate dehydrogenase membrane anchor subunit: sdhD (ONR75_02120).
6) Fumarate <=> (S)-Malate. (S)-Malate <=> Fumarate + H2O (R01082, EC 4.2.1.2). Catalysed by fumarate hydratase, class II: fumC (ONR75_03375), fumC (ONR75_24460).
7) (S)-Malate <=> Oxaloacetate. (S)-Malate + NAD+ <=> Oxaloacetate + NADH + H+ (R00342, EC 1.1.1.37). Catalysed by malate dehydrogenase: mdh (ONR75_02430).

Reaction sequence 2:
1) Pyruvate + Thiamin diphosphate => 2-(alpha-Hydroxyethyl)thiamine diphosphate. Pyruvate + Thiamin diphosphate <=> 2-(alpha-Hydroxyethyl)thiamine diphosphate + CO2 (R00014, EC 1.2.4.1). Catalysed by pyruvate dehydrogenase E1 component subunit alpha: pdhA (ONR75_19360); pyruvate dehydrogenase E1 component subunit beta: ONR75_19355.
2) 2-(alpha-Hydroxyethyl)thiamine diphosphate + Enzyme N6-(lipoyl)lysine <=> [Dihydrolipoyllysine-residue acetyltransferase] S-acetyldihydrolipoyllysine + Thiamin diphosphate (R03270, EC 1.2.4.1). Catalysed by pyruvate dehydrogenase E1 component subunit alpha: pdhA; pyruvate dehydrogenase E1 component subunit beta: ONR75_19355.
3) [Dihydrolipoyllysine-residue acetyltransferase] S-acetyldihydrolipoyllysine <=> Acetyl-CoA + Enzyme N6-(dihydrolipoyl)lysine. Acetyl-CoA + Enzyme N6-(dihydrolipoyl)lysine <=> CoA + [Dihydrolipoyllysine-residue acetyltransferase] S-acetyldihydrolipoyllysine (R02569, EC 2.3.1.12). Catalysed by pyruvate dehydrogenase E2 component (dihydrolipoyllysine-residue acetyltransferase): ONR75_19345.
- Alternative to steps 1-3: Pyruvate => Acetyl-CoA. Pyruvate + CoA + NAD+ <=> Acetyl-CoA + CO2 + NADH + H+ (R00209, EC 1.2.1.104). Catalysed by pyruvate dehydrogenase E1 component subunit alpha: pdhA; pyruvate dehydrogenase E1 component subunit beta: ONR75_19355; dihydrolipoyl dehydrogenase: lpdA; pyruvate dehydrogenase E2 component (dihydrolipoyllysine-residue acetyltransferase): ONR75_19345. Alternatively: 2 Reduced ferredoxin + Acetyl-CoA + CO2 + 2 H+ <=> 2 Oxidized ferredoxin + Pyruvate + CoA (R01196, EC 1.2.7.11). Catalysed by 2-oxoglutarate/2-oxoacid ferredoxin oxidoreductase subunit alpha: ONR75_10575; 2-oxoglutarate/2-oxoacid ferredoxin oxidoreductase subunit beta: ONR75_10570.
4) Enzyme N6-(dihydrolipoyl)lysine <=> Enzyme N6-(lipoyl)lysine. Reaction R07618 (lpdA), as in step 3 of reaction sequence 1.

Reaction sequence 3 (genes listed for only part of it):
1) Acetyl-CoA + Oxaloacetate <=> Citrate. Citrate + CoA <=> Acetyl-CoA + H2O + Oxaloacetate (R00351, EC 2.3.3.1). Catalysed by citrate synthase: gltA (ONR75_19670).
2) Citrate <=> Isocitrate. Reaction R01325 then R01900 or R01324.
3) Isocitrate => 2-Oxoglutarate. Isocitrate + NADP+ <=> Oxalosuccinate + NADPH + H+ (R01899, EC 1.1.1.42). Catalysed by isocitrate dehydrogenase: ONR75_12655. Then: Oxalosuccinate <=> 2-Oxoglutarate + CO2 (R00268, EC 1.1.1.42). Catalysed by isocitrate dehydrogenase: ONR75_12655. Alternatively: Isocitrate + NADP+ <=> 2-Oxoglutarate + CO2 + NADPH + H+ (R00267, EC 1.1.1.42). Catalysed by isocitrate dehydrogenase: ONR75_12655.
4) 2-Oxoglutarate + Enzyme N6-(lipoyl)lysine => [Dihydrolipoyllysine-residue succinyltransferase] S-succinyldihydrolipoyllysine. Reaction R00621 (ONR75_02465), as in step 1 of reaction sequence 1. Then: Reaction R03316 (ONR75_02465), as in step 1 of reaction sequence 1. Alternatively: Reaction R01700 (ONR75_02465), as in step 1 of reaction sequence 1.
5) [Dihydrolipoyllysine-residue succinyltransferase] S-succinyldihydrolipoyllysine <=> Succinyl-CoA + Enzyme N6-(dihydrolipoyl)lysine. Reaction R02570 (odhB), as in step 2 of reaction sequence 1.
6) Enzyme N6-(dihydrolipoyl)lysine <=> Enzyme N6-(lipoyl)lysine. Reaction R07618 (lpdA), as in step 3 of reaction sequence 1.
- Alternative to steps 4-5: 2-Oxoglutarate <=> Succinyl-CoA. Reaction R01197 (ONR75_10575, ONR75_10570), as in the alternative to steps 1-2 of reaction sequence 1.
7) Succinyl-CoA <=> Succinate. Reaction R00405 (sucD), as in step 4 of reaction sequence 1. Alternatively: Reaction R10343 (ONR75_00660), as in step 4 of reaction sequence 1.
8) Succinate <=> Fumarate. Reaction R02164 (sdhA, ONR75_02110, sdhC, sdhD), as in step 5 of reaction sequence 1.
9) Fumarate <=> (S)-Malate. Reaction R01082 (fumC), as in step 6 of reaction sequence 1.
10) (S)-Malate <=> Oxaloacetate. Reaction R00342 (mdh), as in step 7 of reaction sequence 1.

Further reactions:
- Oxaloacetate => Phosphoenolpyruvate. ATP + Oxaloacetate <=> ADP + Phosphoenolpyruvate + CO2 (R00341, EC 4.1.1.49). Catalysed by phosphoenolpyruvate carboxykinase (ATP): ONR75_30390.

The pathway described above: Citrate cycle (TCA cycle) - Rhodopseudomonas sp. P2A-2r
KEGG pathway rhor00020
Class: Metabolism > Carbohydrate metabolism

The citrate cycle (TCA cycle, Krebs cycle) is an important aerobic pathway for the final steps of the oxidation of carbohydrates and fatty acids. The cycle starts with acetyl-CoA, the activated form of acetate, derived from glycolysis and pyruvate oxidation for carbohydrates and from beta oxidation of fatty acids. The two-carbon acetyl group in acetyl-CoA is transferred to the four-carbon compound of oxaloacetate to form the six-carbon compound of citrate. In a series of reactions two carbons in citrate are oxidized to CO2 and the reaction pathway supplies NADH for use in the oxidative phosphorylation and other metabolic processes. The pathway also supplies important precursor metabolites including 2-oxoglutarate. At the end of the cycle the remaining four-carbon part is transformed back to oxaloacetate. According to the genome sequence data, many organisms seem to lack genes for the full cycle, but contain genes for specific segments.

Modules complete in this genome:
- Citrate cycle, second carbon oxidation, 2-oxoglutarate => oxaloacetate (M00011)
- Pyruvate oxidation, pyruvate => acetyl-CoA (M00307)
